chitin degradation to ethanol in an organism or community that the file does not name
Subsystem of output_orthofinder_from_IAI1 (PaulineGHG/aucomana), a genome-scale metabolic model of an organism or community that the file does not name. It holds 3 reactions and 4 genes.

1. acetyl-CoA synthetase (ACETATE--COA-LIGASE-RXN)
   CoA + ATP + acetate => acetyl-CoA + diphosphate + AMP  (cytosol)
   Genes: UTI89_C4659

2. malate synthase G (MALSYN-RXN)
   glyoxylate + acetyl-CoA + H2O => H+ + (S)-malate + CoA  (cytosol)
   Genes: (UTI89_C4573) or (UTI89_C3392)

3. malate dehydrogenase, (decarboxylating, NAD-requiring) (malic enzyme) (1.1.1.39-RXN)
   (S)-malate + NAD+ => pyruvate + CO2 + NADH  (cytosol)
   Genes: UTI89_C1697